One subsystem of 374_genome (pavan-kumar-s/community_modelling), a genome-scale metabolic model of an organism or community that the file does not name: 16 reactions and 5 genes.

reaction | equation | compartment | EC | gene rule | PMID
IMP:NAD+ oxidoreductase | H2O + NAD + IMP <-> H+ + NADH + XMP | cytosol | 1.1.1.205, 1.2.1.14 | NODE_2_110486_108981 | -
Adenosine ribohydrolase | H2O + Adenosine -> Adenine + D-Ribose | cytosol | 3.2.2.1 | NODE_3_273851_272901 | -
Xanthosine ribohydrolase | H2O + Xanthosine <-> D-Ribose + XAN | cytosol | 3.2.2.1 | NODE_3_273851_272901 | -
N-D-ribosylpurine ribohydrolase | H2O + Nebularine <-> D-Ribose + Purine | cytosol | 3.2.2.1 | NODE_3_273851_272901 | -
N-D-ribosylpurine ribohydrolase | H2O + Nebularine <-> Purine + beta-D-Ribofuranose | cytosol | 3.2.2.1 | NODE_3_273851_272901 | -
Adenosine ribohydrolase | H2O + Adenosine <-> Adenine + beta-D-Ribofuranose | cytosol | 3.2.2.1 | NODE_3_273851_272901 | -
Guanosine ribohydrolase | H2O + Guanosine <-> Guanine + beta-D-Ribofuranose | cytosol | 3.2.2.1 | NODE_3_273851_272901 | -
Inosine ribohydrolase | H2O + Inosine <-> HYXN + beta-D-Ribofuranose | cytosol | 3.2.2.1 | NODE_3_273875_272877 | -
hypoxanthine:NAD+ oxidoreductase | H2O + NAD + HYXN <-> H+ + NADH + XAN | cytosol | 1.17.1.4, 1.1.1.204 | NODE_1_378225_380444 or NODE_2_159163_156878 | -
xanthine:NAD+ oxidoreductase | H2O + NAD + XAN <-> H+ + NADH + Urate | cytosol | 1.17.1.4, 1.1.1.204 | NODE_1_378225_380444 or NODE_2_159163_156878 | -
Xanthosine ribohydrolase | H2O + Xanthosine <-> XAN + beta-D-Ribofuranose | cytosol | 3.2.2.1 | NODE_3_273851_272901 | -
N-Ribosylnicotinamide ribohydrolase | H2O + N-Ribosylnicotinamide -> H+ + D-Ribose + Nicotinamide | cytosol | 3.2.2.1 | NODE_3_273851_272901 | -
Guanosine ribohydrolase | H2O + Guanosine -> D-Ribose + Guanine | cytosol | 3.2.2.1 | NODE_3_273851_272901 | -
Inosine ribohydrolase | H2O + Inosine -> D-Ribose + HYXN | cytosol | 3.2.2.1 | NODE_3_273875_272877 | -
6-thioinosine 5'-monophosphate:NAD+ oxidoreductase | H2O + NAD + 6-Thioinosine 5'-monophosphate <-> H+ + NADH + 6-Thioxanthine 5'-monophosphate | cytosol | 1.1.1.205, 1.2.1.14 | NODE_2_110486_108981 | -
N-ribosylnicotinamide ribohydrolase | H2O + N-Ribosylnicotinamide -> H+ + Nicotinamide + beta-D-Ribofuranose | cytosol | 3.2.2.1 | NODE_3_273851_272901 | -

Subsystem: adenosine nucleotides degradation I